# De Novo Triacylglycerol Biosynthesis TG(10:0/17:0/i-21:0) (SMP0108657, PW109699)

Organism: Bos taurus
Category: Metabolic

## Summary
A triglyceride (TG, triacylglycerol, TAG, or triacylglyceride) is an ester derived from glycerol and three fatty acids. Triglycerides are the main constituents of body fat in humans and other animals, as well as vegetable fat. They are also present in the blood to enable the bidirectional transference of adipose fat and blood glucose from the liver, and are a major component of human skin oils (Wikipedia). De novo biosynthesis of triglycerides is also known as the phosphatidic acid pathway, and it is mainly associated with the liver and adipose tissue. All membrane-localized enzymes are coloured dark green in the image. First, dihydroxyacetone phosphate (or glycerone phosphate) from glycolysis is used by the cytosolic enzyme glycerol-3-phosphate dehydrogenase [NAD(+)] to synthesize sn-glycerol 3-phosphate. Second, the mitochondrial outer membrane enzyme glycerol-3-phosphate acyltransferase esterifies an acyl-group to the sn-1 position of sn-glycerol 3-phosphate to form 1-acyl-sn-glycerol 3-phosphate (lysophosphatidic acid or LPA). The next three steps are localized to the endoplasmic reticulum membrane. The enzyme 1-acyl-sn-glycerol-3-phosphate acyltransferase converts LPA into phosphatidic acid (1,2-diacyl-sn-glycerol 3-phosphate) by esterifying an acyl-group to the sn-2 position of the glycerol backbone. Next, magnesium-dependent phosphatidate phosphatase catalyzes the conversion of phosphatidic acid into diacylglycerol. Last, the enzyme diacylglycerol O-acyltransferase synthesizes triacylglycerol from diacylglycerol and a fatty acyl-CoA.

## Reactions and transport
1. NADH + Dihydroxyacetone phosphate + Hydrogen Ion => NAD + Glycerol 3-phosphate; enzyme: Glycerol-3-phosphate dehydrogenase [NAD(+)], cytoplasmic (GPD1)
2. Decanoyl-CoA + Glycerol 3-phosphate => Coenzyme A + LPA(10:0/0:0); enzyme: Dihydroxyacetone phosphate acyltransferase (GNPAT)
3. Transport: LPA(10:0/0:0) [Mitochondrial Outer Membrane] => LPA(10:0/0:0) [Endoplasmic Reticulum Membrane]
4. Heptadecanoyl-CoA + LPA(10:0/0:0) => Coenzyme A + PA(10:0/17:0); enzyme: 1-acyl-sn-glycerol-3-phosphate acyltransferase alpha (AGPAT1)
5. PA(10:0/17:0) + Water => DG(10:0/17:0/0:0) + Phosphate; enzyme: Lipin 1 (LPIN1)
6. DG(10:0/17:0/0:0) + Isoheneicosanoyl-CoA => Coenzyme A + TG(10:0/17:0/i-21:0); enzyme: Diacylglycerol O-acyltransferase 1 (DGAT1)

## Linked pathways
Glycolysis via Dihydroxyacetone phosphate

## Proteins
Glycerol-3-phosphate dehydrogenase [NAD(+)], cytoplasmic (GPD1, Q5EA88); Dihydroxyacetone phosphate acyltransferase (GNPAT, A4IF87); Lipin 1 (LPIN1, E1BPE8); Diacylglycerol O-acyltransferase 1 (DGAT1, Q8MK44); 1-acyl-sn-glycerol-3-phosphate acyltransferase alpha (AGPAT1, Q95JH2)

## Metabolites
Coenzyme A; DG(10:0/17:0/0:0); Decanoyl-CoA; Dihydroxyacetone phosphate; Glycerol 3-phosphate; Heptadecanoyl-CoA; Hydrogen Ion; Isoheneicosanoyl-CoA; LPA(10:0/0:0); NAD; NADH; PA(10:0/17:0); Phosphate; TG(10:0/17:0/i-21:0); Water